Exchange and demand reactions in Chlamydia trachomatis D/UW-3/CX
Subsystem of Chlamydia_trachomatis_D/UW-3/CX_SEED_model (dengxiao01/model_contorl), a genome-scale metabolic model of Chlamydia trachomatis D/UW-3/CX. It holds 23 reactions.

Boundary reactions, extracellular region, both ways: H(+); Heme; L-alanylglycine; Ala L Thr L; L-alanyl-L-aspartate; L-alanyl-L-glutamine; Ala L glu L; L-alanyl-L-leucine; Gly asn L; glycyl-L-glutamine; Gly glu L; glycyl-L-methionine; Gly pro L; Gly-Leu; Met L ala L; D-fructose; L-leucine; Gly-Asp; Gly-Phe; L-alanyl-L-histidine; Gly-Cys; Gly-Tyr.

Boundary reactions, cytoplasm, both ways: BIOMASS.